Transport in an organism or community that the file does not name (part 1 of 2)
Subsystem of SRR9220099.asm1 (Gibbons-Lab/2021_microbiome_course_data), a genome-scale metabolic model of an organism or community that the file does not name. It holds 223 reactions and 250 genes.
The model file names no subsystems; reactions are grouped by the subsystem or pathway that their identifiers have in BiGG, VMH, KEGG or MetaCyc, so a group may be only a fragment of its pathway.

- 2 Hydroxymethyl phenol [extracellular space] + H+ [extracellular space] ⇌ 2 Hydroxymethyl phenol [cytosol] + H+ [cytosol]. 2  hydroxymethyl phenol transport inout via proton symport, no gene assigned.
- Trans 4 Hydroxy L proline [extracellular space] ⇌ Trans 4 Hydroxy L proline [cytosol]. Trans-4-Hydroxy-L-proline transport (transport mechanism unknown - evidence from biolog data), no gene assigned.
- 4-Hydroxy-L-threonine [extracellular space] ⇌ 4-Hydroxy-L-threonine [periplasm]. 4-hydroxy-L-threonine transport, encoded by k141_119_116 or k141_219_17 or k141_48_112 or k141_83_7.
- N-Acetyl-D-glucosamine [extracellular space] + Phosphoenolpyruvate [cytosol] → N-Acetyl-D-glucosamine 6-phosphate [cytosol] + Pyruvate [cytosol]. N-Acetyl-D-glucosamine transport via PEP:Pyr PTS, encoded by k141_23_7 or k141_66_17 or (k141_29_19 and k141_66_17) or (k141_29_19 and k141_61_40 and k141_66_17).
- D-Galactose [extracellular space] + Phosphoenolpyruvate [cytosol] ⇌ D-Galactose 6-phosphate [cytosol] + Pyruvate [cytosol]. Galactose transport via PTS, encoded by k141_175_60 and k141_175_61 and k141_66_17.
- Lactose [extracellular space] + Phosphoenolpyruvate [cytosol] ⇌ Lactose-6-phosphate [cytosol] + Pyruvate [cytosol]. Lactose transport via PEP:Pyr PTS, encoded by k141_175_60 and k141_175_61.
- Adenosine [extracellular space] + H+ [extracellular space] → Adenosine [cytosol] + H+ [cytosol]. Adenosine transport in via proton symport, encoded by k141_119_66.
- Ala-Gln [extracellular space] + ATP [cytosol] + H2O [cytosol] → ADP [cytosol] + Ala-Gln [cytosol] + H+ [cytosol] + Phosphate [cytosol]. Dipeptide transport via ABC system ala-gln, encoded by k141_104_32.
- L-alanylglycine [extracellular space] + ATP [cytosol] + H2O [cytosol] → ADP [cytosol] + L-alanylglycine [cytosol] + H+ [cytosol] + Phosphate [cytosol]. Dipeptide transport via ABC system ala-gly, encoded by k141_104_32.
- Ala-His [extracellular space] + ATP [cytosol] + H2O [cytosol] → ADP [cytosol] + Ala-His [cytosol] + H+ [cytosol] + Phosphate [cytosol]. Dipeptide transport via ABC system ala-his, encoded by k141_104_32.
- Ala-Leu [extracellular space] + ATP [cytosol] + H2O [cytosol] → ADP [cytosol] + Ala-Leu [cytosol] + H+ [cytosol] + Phosphate [cytosol]. Dipeptide transport via ABC system ala-leu, encoded by k141_104_32.
- Ala-L-Thr-L [extracellular space] + ATP [cytosol] + H2O [cytosol] → ADP [cytosol] + Ala-L-Thr-L [cytosol] + H+ [cytosol] + Phosphate [cytosol]. Dipeptide transport via ABC system ala-thr, encoded by k141_104_32.
- L-Alanine [extracellular space] + ATP [cytosol] + H2O [cytosol] → ADP [cytosol] + L-Alanine [cytosol] + H+ [cytosol] + Phosphate [cytosol]. L-alanine transport via ABC system, encoded by k141_108_52 or k141_217_117 or k141_217_118 or k141_48_132 or (k141_226_27 and k141_226_28 and k141_226_29 and k141_226_30).
- Arbutin [extracellular space] + Phosphoenolpyruvate [cytosol] → Arbutin 6-phosphate [cytosol] + Pyruvate [cytosol]. Arbutin transport via PEPPyr PTS, encoded by k141_66_17 or (k141_23_7 and k141_66_17).
- L-Arabinose [extracellular space] + H+ [extracellular space] → L-Arabinose [cytosol] + H+ [cytosol]. L-arabinose transport via proton symport, encoded by k141_208_96 or k141_97_63.
- L-Ascorbate [extracellular space] + Phosphoenolpyruvate [cytosol] → L-ascorbate-6-phosphate [cytosol] + Pyruvate [cytosol]. L-ascorbate transport via PEP:Pyr PTS, encoded by k141_66_17 and k141_98_80.
- L-Asparagine [extracellular space] + H+ [extracellular space] → L-Asparagine [cytosol] + H+ [cytosol]. L asparagine reversible transport via proton symport, encoded by k141_119_58 or k141_69_9 or k141_98_134.
- Arsenite [cytosol] ⇌ Arsenite [extracellular space]. Arsenite transport via diffusion (extracellular to cytoplasm), encoded by k141_124_16.
- Arsenate [cytosol] → Arsenate [extracellular space]. Arsenate transporter, encoded by k141_124_16.
- L-Aspartate [extracellular space] + ATP [cytosol] + H2O [cytosol] → ADP [cytosol] + L-Aspartate [cytosol] + H+ [cytosol] + Phosphate [cytosol]. L-aspartate transport via ABC system (EC 3.6.3.21), encoded by k141_108_52 or k141_217_117 or k141_217_118 or k141_48_132 or (k141_217_117 and k141_217_118) or (k141_29_3 and k141_29_4 and k141_29_5).
- L-Aspartate [extracellular space] + H+ [extracellular space] → L-Aspartate [cytosol] + H+ [cytosol]. L aspartate reversible transport via proton symport, encoded by k141_119_58 or k141_208_46 or k141_69_9 or k141_97_59 or k141_98_134.
- Beta-Alanine [extracellular space] + H+ [extracellular space] → Beta-Alanine [cytosol] + H+ [cytosol]. Beta Alanine transport in via proton symport, encoded by k141_233_7.
- ATP [cytosol] + Butanesulfonate [extracellular space] + H2O [cytosol] → ADP [cytosol] + Butanesulfonate [cytosol] + H+ [cytosol] + Phosphate [cytosol]. Butanesulfonate transport via ABC system, encoded by k141_48_117 and k141_62_126.
- ATP [cytosol] + Calcium [cytosol] + H2O [cytosol] → ADP [cytosol] + Calcium [extracellular space] + H+ [cytosol] + Phosphate [cytosol]. Calcium efflux  via ABC system (EC 3.6.3.8), encoded by k141_98_29.
- Calcium [cytosol] + H+ [extracellular space] → Calcium [extracellular space] + H+ [cytosol]. Calcium transport inout via proton antiporter, encoded by k141_205_22.
- 2 Ferrocytochrome c C42H53FeN8O6S2 [cytosol] + Hydrogen peroxide [periplasm] → 2 Ferricytochrome c C42H52FeN8O6S2 [cytosol] + 2 H2O [periplasm]. Cytochrome c peroxidase, encoded by k141_94_45.
- ATP [cytosol] + Cadmium [cytosol] + H2O [cytosol] → ADP [cytosol] + Cadmium [extracellular space] + H+ [cytosol] + Phosphate [cytosol]. Cadmium transport out via ABC system (EC 3.6.3.3, 3.6.3.46), encoded by k141_226_15 or k141_62_14.
- ATP [cytosol] + Cellobiose [extracellular space] + H2O [cytosol] → ADP [cytosol] + Cellobiose [cytosol] + H+ [cytosol] + Phosphate [cytosol]. Cellobiose transport via ATP transporter, encoded by k141_173_54 and k141_205_49.
- ATP [cytosol] + L-Carnitine [extracellular space] + H2O [cytosol] → ADP [cytosol] + L-Carnitine [cytosol] + H+ [cytosol] + Phosphate [cytosol]. L-carnitine transport via ABC system, encoded by k141_119_32 or (k141_119_31 and k141_119_32).
- Cytosine [extracellular space] + H+ [extracellular space] → Cytosine [cytosol] + H+ [cytosol]. Cytosine transport in via proton symport, encoded by k141_62_152.
- ATP [cytosol] + Crotonobetaine [extracellular space] + H2O [cytosol] → ADP [cytosol] + Crotonobetaine [cytosol] + H+ [cytosol] + Phosphate [cytosol]. Crotonobetaine transport in via ABC system, encoded by k141_119_32 or (k141_119_31 and k141_119_32).
- ATP [cytosol] + L-Cysteine [extracellular space] + H2O [cytosol] → ADP [cytosol] + L-Cysteine [cytosol] + H+ [cytosol] + Phosphate [cytosol]. L-cysteine transport via ABC system (EC 3.6.3.21), encoded by k141_108_52 or k141_217_117 or k141_217_118 or k141_48_132 or (k141_108_52 and k141_217_118).
- Cytidine [extracellular space] + H+ [extracellular space] → Cytidine [cytosol] + H+ [cytosol]. Cytidine transport in via proton symport, encoded by k141_119_63 or k141_119_66 or k141_176_1.
- Chloride [extracellular space] ⇌ Chloride [cytosol]. Major Facilitator(MFS) TCDB:2.A.1.14.6, encoded by k141_82_21.
- D-Alanine [extracellular space] + H+ [extracellular space] → D-Alanine [cytosol] + H+ [cytosol]. D-alanine transport via proton symport, encoded by k141_174_73 or k141_86_32 or k141_98_58.
- Dodecanoate (n-C12:0) [periplasm] + H+ [periplasm] → Dodecanoate (n-C12:0) [cytosol] + H+ [cytosol]. Dodecanoate transport via proton symport, encoded by k141_176_30.
- Dihydroxyacetone [extracellular space] ⇌ Dihydroxyacetone [cytosol]. Dihydroxyacetone transport via facilitated diffusion, encoded by k141_99_41.
- Ala L asp L [extracellular space] + ATP [cytosol] + H2O [cytosol] → ADP [cytosol] + Ala L asp L [cytosol] + H+ [cytosol] + Phosphate [cytosol]. Dipeptide transport via ABC system  ala asp, encoded by k141_104_32 or (k141_173_17 and k141_205_50 and k141_205_51 and k141_205_52).
- ATP [cytosol] + Gly glu L [extracellular space] + H2O [cytosol] → ADP [cytosol] + Gly glu L [cytosol] + H+ [cytosol] + Phosphate [cytosol]. Dipeptide transport via ABC system  gly glu, encoded by k141_104_32 or (k141_173_17 and k141_205_50 and k141_205_51 and k141_205_52).
- ATP [cytosol] + H2O [cytosol] + Met L ala L C8H16N2O3S [extracellular space] → ADP [cytosol] + H+ [cytosol] + Met L ala L C8H16N2O3S [cytosol] + Phosphate [cytosol]. Dipeptide transport via ABC system  met ala, encoded by k141_104_32 or (k141_173_17 and k141_205_50 and k141_205_51 and k141_205_52).
- ATP [cytosol] + Gly asp L [extracellular space] + H2O [cytosol] → ADP [cytosol] + Gly asp L [cytosol] + H+ [cytosol] + Phosphate [cytosol]. Dipeptide transport via ABC system  gly asp, encoded by k141_104_32 or (k141_173_17 and k141_205_50 and k141_205_51 and k141_205_52).
- ATP [cytosol] + Gly pro L C7H12N2O3 [extracellular space] + H2O [cytosol] → ADP [cytosol] + Gly pro L C7H12N2O3 [cytosol] + H+ [cytosol] + Phosphate [cytosol]. Dipeptide transport via ABC system  gly pro L, encoded by k141_104_32 or (k141_173_17 and k141_205_50 and k141_205_51 and k141_205_52).
- ATP [cytosol] + Cys Gly [extracellular space] + H2O [cytosol] → ADP [cytosol] + Cys Gly [cytosol] + H+ [cytosol] + Phosphate [cytosol]. Dipeptide transport via ABC system  cgly, encoded by k141_104_32 or (k141_173_17 and k141_205_50 and k141_205_51 and k141_205_52).
- Ala L glu L [extracellular space] + ATP [cytosol] + H2O [cytosol] → ADP [cytosol] + Ala L glu L [cytosol] + H+ [cytosol] + Phosphate [cytosol]. Dipeptide transport via ABC system  ala glu, encoded by k141_104_32 or (k141_173_17 and k141_205_50 and k141_205_51 and k141_205_52).
- ATP [cytosol] + Gly asn L [extracellular space] + H2O [cytosol] → ADP [cytosol] + Gly asn L [cytosol] + H+ [cytosol] + Phosphate [cytosol]. Dipeptide transport via ABC system  gly asn, encoded by k141_104_32 or (k141_173_17 and k141_205_50 and k141_205_51 and k141_205_52).
- 5'-deoxyribose [cytosol] → 5'-deoxyribose [extracellular space]. 5-Deoxy-D-ribose transport by diffusion, no gene assigned.
- 5-Methylthio-5-deoxy-D-ribulose 1-phosphate [cytosol] → 5-Methylthio-5-deoxy-D-ribulose 1-phosphate [extracellular space]. S-methyl-5-thio-D-ribose 1-phosphate transport via diffusion, no gene assigned.
- H+ [extracellular space] + D-Serine [extracellular space] → H+ [cytosol] + D-Serine [cytosol]. D-serine transport via proton symport, encoded by k141_174_73 or k141_86_32 or k141_98_58.
- 1-deoxy-D-xylulose [extracellular space] ⇌ 1-deoxy-D-xylulose [periplasm]. 1-deoxy-d-xyluose transport, encoded by k141_119_116 or k141_219_17 or k141_48_112 or k141_83_7.
- Ethanolamine [extracellular space] + H+ [extracellular space] → Ethanolamine [cytosol] + H+ [cytosol]. Ethanolamine transport inout via proton symport, encoded by k141_27_64.
- ATP [cytosol] + Ethanesulfonate [extracellular space] + H2O [cytosol] → ADP [cytosol] + Ethanesulfonate [cytosol] + H+ [cytosol] + Phosphate [cytosol]. Ethanesulfonate transport via ABC system, encoded by k141_48_117 and k141_62_126.
- ATP [cytosol] + Fe2+ [extracellular space] + H2O [cytosol] → ADP [cytosol] + Fe2+ [cytosol] + H+ [cytosol] + Phosphate [cytosol]. Iron (II) transport via ABC system, encoded by k141_141_99 or k141_36_19 or (k141_123_9 and k141_141_97) or (k141_123_7 and k141_123_9 and k141_141_97) or (k141_106_4 and k141_106_5 and k141_106_6 and k141_123_7).
- ATP [cytosol] + Fe(III)dicitrate [extracellular space] + H2O [cytosol] → ADP [cytosol] + 2 Citrate [cytosol] + Iron (Fe3+) [cytosol] + H+ [cytosol] + Phosphate [cytosol]. Iron transport from ferric-dicitrate via ABC system, encoded by k141_123_9 and k141_141_97.
- Iron (Fe3+) [extracellular space] ⇌ Iron (Fe3+) [cytosol]. Ferric iron uptake, plasma membrane, encoded by k141_21_30 or (k141_21_29 and k141_21_30).
- ATP [cytosol] + Iron (Fe3+) [extracellular space] + H2O [cytosol] → ADP [cytosol] + Iron (Fe3+) [cytosol] + H+ [cytosol] + Phosphate [cytosol]. Iron (III) transport via ABC system (EC 3.6.3.30), encoded by k141_123_7 or k141_123_9 or k141_141_97 or k141_175_86 or k141_208_91 or k141_217_63 or k141_83_4 or (k141_123_9 and k141_83_4) or (k141_175_86 and k141_83_4).
- ATP [cytosol] + 2 Citrate [extracellular space] + Iron (Fe3+) [extracellular space] + H2O [cytosol] → ADP [cytosol] + 2 Citrate [cytosol] + Iron (Fe3+) [cytosol] + H+ [cytosol] + Phosphate [cytosol]. Iron  III  dicitrate transport via ABC system, encoded by k141_106_7 or k141_108_41 or k141_141_98 or (k141_108_41 and k141_141_98) or (k141_106_4 and k141_106_6 and k141_123_9).
- Formate [extracellular space] + H+ [extracellular space] → Formate [cytosol] + H+ [cytosol]. Formate transport in via proton symport, encoded by k141_27_21 or k141_48_87.
- D-Fructose [extracellular space] + Phosphoenolpyruvate [cytosol] → D-Fructose 1-phosphate [cytosol] + Pyruvate [cytosol]. D-fructose transport via PEP:Pyr PTS, encoded by k141_119_69 or (k141_113_62 and k141_217_23) or (k141_113_64 and k141_79_84) or (k141_119_69 and k141_66_17) or (k141_210_29 and k141_66_17) or (k141_217_21 and k141_66_17) or (k141_217_22 and k141_66_17) or (k141_217_23 and k141_66_17) or (k141_99_18 and k141_99_19) or (k141_113_61 and k141_79_82 and k141_79_83) or (k141_113_62 and k141_217_21 and k141_217_23) or (k141_79_82 and k141_79_83 and k141_79_84) or (k141_217_21 and k141_217_22 and k141_217_23 and k141_66_17).
- D-Fructose [periplasm] + H+ [periplasm] → D-Fructose [cytosol] + H+ [cytosol]. D-fructose transport in via proton symport (periplasm), encoded by k141_208_96.
- Fumarate [extracellular space] + H+ [extracellular space] → Fumarate [cytosol] + H+ [cytosol]. Fumarate reversible transport via symport, encoded by k141_19_5 or k141_94_35.
- D-Galactonate [extracellular space] + H+ [extracellular space] → D-Galactonate [cytosol] + H+ [cytosol]. D-galactonate transport via proton symport, reversible, encoded by k141_174_22.
- D Galactarate [extracellular space] + H+ [extracellular space] → D Galactarate [cytosol] + H+ [cytosol]. Galactarate transport in via proton symport, encoded by k141_223_63.
- Galactitol [extracellular space] + Phosphoenolpyruvate [cytosol] → Galactitol 1-phosphate [cytosol] + Pyruvate [cytosol]. Galactitol transport via PEP:Pyr PTS, encoded by k141_195_47 or k141_66_17 or (k141_195_46 and k141_195_47) or (k141_195_46 and k141_66_17).
- D-Galacturonate [extracellular space] + H+ [extracellular space] → D-Galacturonate [cytosol] + H+ [cytosol]. D-galacturonate transport via proton symport, reversible, encoded by k141_174_22.
- ATP [cytosol] + D-Galactose [extracellular space] + H2O [cytosol] → ADP [cytosol] + D-Galactose [cytosol] + H+ [cytosol] + Phosphate [cytosol]. D-galactose transport via ABC system (EC 3.6.3.17), encoded by k141_119_52 or (k141_208_93 and k141_208_94 and k141_208_95).
- D-Galactose [extracellular space] + H+ [extracellular space] → D-Galactose [cytosol] + H+ [cytosol]. D galactose transport in via proton symport, encoded by k141_174_112 or k141_175_22 or k141_208_1 or k141_208_96 or k141_223_13 or k141_223_51.
- D-Glucosamine [extracellular space] + Phosphoenolpyruvate [cytosol] → D-Glucosamine 6-phosphate [cytosol] + Pyruvate [cytosol]. D-glucosamine transport via PEP:Pyr PTS, encoded by k141_23_7 or k141_66_17 or (k141_29_19 and k141_66_17).
- ATP [cytosol] + Gamma-butyrobetaine [extracellular space] + H2O [cytosol] → ADP [cytosol] + Gamma-butyrobetaine [cytosol] + H+ [cytosol] + Phosphate [cytosol]. Gamma butyrobetaine transport in via ABC system, encoded by k141_119_31 and k141_119_32.
- D-Gluconate [extracellular space] + H+ [extracellular space] → D-Gluconate [cytosol] + H+ [cytosol]. D-gluconate transport via proton symport, reversible, encoded by k141_233_79 or k141_36_13.
- D-Glucuronate [extracellular space] + H+ [extracellular space] → D-Glucuronate [cytosol] + H+ [cytosol]. D-glucuronate transport via proton symport, reversible, encoded by k141_174_22 or k141_223_78.
- ATP [cytosol] + D-Glucose [extracellular space] + H2O [cytosol] → ADP [cytosol] + D-Glucose [cytosol] + H+ [cytosol] + Phosphate [cytosol]. D-glucose transport via ABC system (EC 3.6.3.17), encoded by k141_173_35 or (k141_173_29 and k141_173_35) or (k141_208_93 and k141_208_94 and k141_208_95) or (k141_208_95 and k141_226_32 and k141_226_34).
- D-Glucose [extracellular space] + Phosphoenolpyruvate [cytosol] → D-Glucose 6-phosphate [cytosol] + Pyruvate [cytosol]. D-glucose transport via PEP:Pyr PTS, encoded by k141_233_53 or k141_23_7 or (k141_104_46 and k141_66_18) or (k141_217_21 and k141_66_17) or (k141_217_22 and k141_66_17) or (k141_217_23 and k141_66_17) or (k141_29_19 and k141_66_17) or (k141_61_40 and k141_66_17) or (k141_104_46 and k141_61_40 and k141_66_17).
- ATP [cytosol] + L-Glutamine [extracellular space] + H2O [cytosol] → ADP [cytosol] + L-Glutamine [cytosol] + H+ [cytosol] + Phosphate [cytosol]. L-glutamine transport via ABC system (EC 3.6.3.21), encoded by k141_108_52 or k141_217_117 or k141_217_118 or k141_48_132 or k141_48_63 or (k141_108_50 and k141_48_63) or (k141_108_51 and k141_108_52) or (k141_176_68 and k141_29_3) or (k141_108_52 and k141_217_118 and k141_217_120) or (k141_108_50 and k141_108_51 and k141_217_118 and k141_8_2).
- ATP [cytosol] + Beta-1,3/1,4-glucan (Barley, n=6, Glc beta1->3,4 Glc) [extracellular space] + H2O [cytosol] → ADP [cytosol] + Beta-1,3/1,4-glucan (Barley, n=6, Glc beta1->3,4 Glc) [cytosol] + H+ [cytosol] + Phosphate [cytosol]. Glucan transport via ATP transporter, encoded by k141_119_81.
- ATP [cytosol] + Beta-1,3/1,4-glucan (Barley, n=4, Glc beta1->3,4 Glc) [extracellular space] + H2O [cytosol] → ADP [cytosol] + Beta-1,3/1,4-glucan (Barley, n=4, Glc beta1->3,4 Glc) [cytosol] + H+ [cytosol] + Phosphate [cytosol]. Glucan transport via ATP transporter, encoded by k141_119_81.
- ATP [cytosol] + L-Glutamate [extracellular space] + H2O [cytosol] → ADP [cytosol] + L-Glutamate [cytosol] + H+ [cytosol] + Phosphate [cytosol]. L-glutamate transport via ABC system (EC 3.6.3.21), encoded by k141_108_52 or k141_217_117 or k141_217_118 or k141_48_132 or (k141_108_51 and k141_108_52) or (k141_217_117 and k141_217_118) or (k141_29_3 and k141_29_4 and k141_29_5).
- L-Glutamate [extracellular space] + H+ [extracellular space] → L-Glutamate [cytosol] + H+ [cytosol]. L glutamate transport via proton symport  reversible, encoded by k141_119_58 or k141_175_22 or k141_208_46 or k141_97_59.
- L-Glutamate [extracellular space] + Sodium [extracellular space] → L-Glutamate [cytosol] + Sodium [cytosol]. Na+/glutamate symport, encoded by k141_175_68 or k141_208_46 or k141_97_59.
- Glycerol 3-phosphate [extracellular space] + H+ [extracellular space] → Glycerol 3-phosphate [cytosol] + H+ [cytosol]. Glycerol 3 phosphate transport in via proton symport, encoded by k141_176_139.
- ATP [cytosol] + Glycine betaine [extracellular space] + H2O [cytosol] → ADP [cytosol] + Glycine betaine [cytosol] + H+ [cytosol] + Phosphate [cytosol]. Glycine betaine transport via ABC system, encoded by k141_119_32 or (k141_119_31 and k141_119_32) or (k141_119_32 and k141_119_34) or (k141_233_21 and k141_233_22) or (k141_119_32 and k141_119_33 and k141_233_21).
- Glycine betaine [extracellular space] + H+ [extracellular space] → Glycine betaine [cytosol] + H+ [cytosol]. Glycine betaine transport via proton symport, reversible, encoded by k141_143_2.
- ATP [cytosol] + Glycerol 3-phosphate [extracellular space] + H2O [cytosol] → ADP [cytosol] + Glycerol 3-phosphate [cytosol] + H+ [cytosol] + Phosphate [cytosol]. Sn-Glycerol 3-phosphate transport via ABC system (EC 3.6.3.20), encoded by (k141_226_31 and k141_226_32) or (k141_226_33 and k141_226_34).
- Glycerol 3-phosphate [extracellular space] + Phosphate [cytosol] → Glycerol 3-phosphate [cytosol] + Phosphate [extracellular space]. Glycerol-3-phosphate : phosphate antiporter, encoded by k141_176_139 or k141_25_25 or k141_97_72.
- ATP [cytosol] + Gly-Cys [extracellular space] + H2O [cytosol] → ADP [cytosol] + Gly-Cys [cytosol] + Phosphate [cytosol]. Gly-Cys ABC transporters, encoded by k141_104_32.
- ATP [cytosol] + Gly-Gln [extracellular space] + H2O [cytosol] → ADP [cytosol] + Gly-Gln [cytosol] + H+ [cytosol] + Phosphate [cytosol]. Dipeptide transport via ABC system gly-gln, encoded by k141_104_32.
- ATP [cytosol] + Glycine-glycine-glutamine tripeptide [extracellular space] + H2O [cytosol] → ADP [cytosol] + Glycine-glycine-glutamine tripeptide [cytosol] + H+ [cytosol] + Phosphate [cytosol]. Tripeptide transport, encoded by k141_104_32.
- ATP [cytosol] + Gly-Leu [extracellular space] + H2O [cytosol] → ADP [cytosol] + Gly-Leu [cytosol] + Phosphate [cytosol]. Gly-Leu ABC transporters, encoded by k141_104_32.
- ATP [cytosol] + Gly-Met [extracellular space] + H2O [cytosol] → ADP [cytosol] + Gly-Met [cytosol] + H+ [cytosol] + Phosphate [cytosol]. Dipeptide transport via ABC system gly-met, encoded by k141_104_32.
- ATP [cytosol] + Gly-Phe [extracellular space] + H2O [cytosol] → ADP [cytosol] + Gly-Phe [cytosol] + Phosphate [cytosol]. Gly-Phe ABC transporters, encoded by k141_104_32.
- ATP [cytosol] + Gly-Tyr [extracellular space] + H2O [cytosol] → ADP [cytosol] + Gly-Tyr [cytosol] + Phosphate [cytosol]. Gly-Try ABC transporters, encoded by k141_104_32.
- ATP [cytosol] + Glycine [periplasm] + H2O [cytosol] → ADP [cytosol] + Glycine [cytosol] + H+ [cytosol] + Phosphate [cytosol]. Glycine transport via ABC system, encoded by (k141_226_28 and k141_226_29 and k141_226_30) or (k141_8_2 and k141_8_3 and k141_8_4 and k141_8_5).
- ATP [cytosol] + Reduced glutathione [extracellular space] + H2O [cytosol] → ADP [cytosol] + Reduced glutathione [cytosol] + H+ [cytosol] + Phosphate [cytosol]. Glutathione transport, encoded by (k141_108_32 and k141_205_51) or (k141_108_52 and k141_217_118) or (k141_217_117 and k141_217_118) or (k141_108_29 and k141_108_32 and k141_119_81 and k141_173_53) or (k141_108_29 and k141_108_32 and k141_173_53 and k141_173_54) or (k141_108_32 and k141_119_81 and k141_173_53 and k141_173_55) or (k141_108_32 and k141_119_81 and k141_173_53 and k141_226_5) or (k141_108_32 and k141_173_53 and k141_173_54 and k141_173_55) or (k141_108_32 and k141_173_53 and k141_173_54 and k141_226_5).
- Hydrogen sulfide [cytosol] ⇌ Hydrogen sulfide [extracellular space]. H2s transport (diffusion), spontaneous (no gene).
- ATP [cytosol] + H2O [cytosol] + Bicarbonate [extracellular space] → ADP [cytosol] + H+ [cytosol] + Bicarbonate [cytosol] + Phosphate [cytosol]. Bicarbonate transport via ABC, encoded by k141_48_132.
- H+ [periplasm] + Hexadecanoate (n-C16:0) [periplasm] → H+ [cytosol] + Hexadecanoate (n-C16:0) [cytosol]. Hexadecanoate transport via proton symport, encoded by k141_176_33.
- ATP [cytosol] + H2O [cytosol] + Protoheme [extracellular space] → ADP [cytosol] + H+ [cytosol] + Protoheme [cytosol] + Phosphate [cytosol]. Heme transport via ABC system (EC 3.6.3.41), encoded by k141_106_4 or k141_119_101 or (k141_106_4 and k141_106_5).
- ATP [cytosol] + H2O [cytosol] + Hexanesulfonate [extracellular space] → ADP [cytosol] + H+ [cytosol] + Hexanesulfonate [cytosol] + Phosphate [cytosol]. Hexanesulfonate transport via ABC system, encoded by k141_48_117 and k141_62_126.
- Mercury charged 2 [extracellular space] ⇌ Mercury charged 2 [cytosol]. Mercury transport, no gene assigned.
- ATP [cytosol] + H2O [cytosol] + L-Histidine [extracellular space] → ADP [cytosol] + H+ [cytosol] + L-Histidine [cytosol] + Phosphate [cytosol]. L-histidine transport via ABC system (EC 3.6.3.21), encoded by k141_108_52 or k141_176_66 or k141_176_68 or k141_176_69 or k141_176_70 or k141_217_117 or k141_217_118 or k141_48_132.
- H+ [extracellular space] + L-Histidine [extracellular space] → H+ [cytosol] + L-Histidine [cytosol]. L histidine reversible transport via proton symport, encoded by k141_119_58.
- 4-Amino-5-hydroxymethyl-2-methylpyrimidine [extracellular space] + ATP [cytosol] + H2O [cytosol] → 4-Amino-5-hydroxymethyl-2-methylpyrimidine [cytosol] + ADP [cytosol] + H+ [cytosol] + Phosphate [cytosol]. Hydroxymethl pyrimidine phosphate ABC transport, encoded by k141_108_41.
- 4-Hydroxyphenylacetate [extracellular space] + H+ [extracellular space] → 4-Hydroxyphenylacetate [cytosol] + H+ [cytosol]. Ydroxyphenylacetate transport in via proton symporter, encoded by k141_223_63.
- H+ [extracellular space] + Hydroquinone [extracellular space] ⇌ H+ [cytosol] + Hydroquinone [cytosol]. Hydroquinone transport inout via proton symport, no gene assigned.
- ATP [cytosol] + H2O [cytosol] + L-Isoleucine [extracellular space] → ADP [cytosol] + H+ [cytosol] + L-Isoleucine [cytosol] + Phosphate [cytosol]. L-isoleucine transport via ABC system, encoded by k141_108_52 or k141_217_117 or k141_217_118 or k141_48_132 or (k141_226_27 and k141_226_28 and k141_226_29 and k141_226_30).
- H+ [extracellular space] + L-Isoleucine [extracellular space] → H+ [cytosol] + L-Isoleucine [cytosol]. L isoleucine reversible transport via proton symport, encoded by k141_119_58 or k141_62_96.
- ATP [cytosol] + H2O [cytosol] + Myo-Inositol [extracellular space] → ADP [cytosol] + H+ [cytosol] + Myo-Inositol [cytosol] + Phosphate [cytosol]. Inositol transport in via ABC transport, encoded by k141_173_29.
- H+ [extracellular space] + Myo-Inositol [extracellular space] → H+ [cytosol] + Myo-Inositol [cytosol]. Inositol transport in via proton symport, encoded by k141_174_112 or k141_223_13 or k141_79_92.
- H+ [extracellular space] + Inosine [extracellular space] → H+ [cytosol] + Inosine [cytosol]. Inosine transport in via proton symport, encoded by k141_176_1.
- ATP [cytosol] + H2O [cytosol] + Isethionate [extracellular space] → ADP [cytosol] + H+ [cytosol] + Isethionate [cytosol] + Phosphate [cytosol]. Isethionate transport via ABC system, encoded by k141_48_117 and k141_62_126.
- ATP [cytosol] + H2O [cytosol] + Lactose [extracellular space] → ADP [cytosol] + H+ [cytosol] + Lactose [cytosol] + Phosphate [cytosol]. Lactose transport via ABC system (import), encoded by k141_173_35 or k141_173_54 or (k141_226_32 and k141_226_33).
- ATP [cytosol] + H2O [cytosol] + L-Leucine [extracellular space] → ADP [cytosol] + H+ [cytosol] + L-Leucine [cytosol] + Phosphate [cytosol]. L-leucine transport via ABC system, encoded by k141_108_52 or k141_217_117 or k141_217_118 or k141_48_132 or (k141_226_27 and k141_226_28 and k141_226_29 and k141_226_30).
- L-Leucine [periplasm] + Sodium [periplasm] ⇌ L-Leucine [cytosol] + Sodium [cytosol]. L-leucine transport in via sodium symport, encoded by k141_62_96.
- H+ [extracellular space] + L-Leucine [extracellular space] → H+ [cytosol] + L-Leucine [cytosol]. L leucine reversible transport via proton symport, encoded by k141_119_58 or k141_36_57 or k141_62_96.